R_gnavus (DriesClose/Validation-PaRMMoSaHN): reductive TCA cycle II
Organism: an organism or community that the file does not name
10 reactions and 4 genes.

- Citrate <-> Isocitrate in the cytosol. citrate hydroxymutase (EC 4.2.1.3, 4.2.1.4), encoded by BPNJPA_03405.
- Isocitrate <-> H2O + cis-Aconitate in the cytosol. isocitrate hydro-lyase (cis-aconitate-forming) (EC 4.2.1.3, 4.2.1.4), encoded by BPNJPA_03405.
- Citrate <-> H2O + cis-Aconitate in the cytosol. citrate hydro-lyase (cis-aconitate-forming) (EC 4.2.1.3, 4.2.1.4), encoded by BPNJPA_03405.
- D-threo-Isocitric acid <-> H2O + cis-Aconitate in the cytosol. isocitrate hydro-lyase (cis-aconitate-forming) (EC 4.2.1.3, 4.2.1.4), encoded by BPNJPA_03405.
- D-erythro-Isocitric acid <-> H2O + cis-Aconitate in the cytosol. isocitrate hydro-lyase (cis-aconitate-forming) (EC 4.2.1.3, 4.2.1.4), encoded by BPNJPA_03405.
- Citrate <-> D-threo-Isocitric acid in the cytosol. citrate hydroxymutase (EC 4.2.1.3, 4.2.1.4), encoded by BPNJPA_03405.
- Citrate <-> D-erythro-Isocitric acid in the cytosol. citrate hydroxymutase (EC 4.2.1.3, 4.2.1.4), encoded by BPNJPA_03405.
- H+ + CO2 + Acetyl-CoA + 2 Reducedferredoxin <-> Pyruvate + CoA + 2 Oxidizedferredoxin in the cytosol. pyruvate ferredoxin oxidoreductase (EC 1.2.7.1, 1.2.7.2), no gene assigned.
- 2 H+ + Pyruvate + FMN + CoA -> CO2 + Acetyl-CoA + FMNH2 in the cytosol. PDH2 (EC 1.2.7.1, 1.2.7.2), no gene assigned.
- CoA + 2-Oxobutyrate + 2 Oxidizedferredoxin -> H+ + CO2 + Propionyl-CoA + 2 Reducedferredoxin in the cytosol. 2-oxobutanoate:ferredoxin 2-oxidoreductase (CoA-propionylating) (EC 1.2.7.1, 1.2.7.2), encoded by BPNJPA_01530 or BPNJPA_04975 or BPNJPA_11495.